KBase model GCF_001709315.1: Transport
Organism: Pantoea agglomerans
95 reactions and 115 genes.
The model file names no subsystems; reactions are grouped by the subsystem or pathway that their identifiers have in BiGG, VMH, KEGG or MetaCyc, so a group may be only a fragment of its pathway.

1. ADNt2r (rxn05318_c0)
   H+ [extracellular space] + Adenosine [extracellular space] <-> H+ [cytosol] + Adenosine [cytosol]
   Genes: BEE12_RS06465 or BEE12_RS20165

2. Transport of dicarboxylates, extracellular (rxn05561_c0), EC 2.A.56.-.-
   H+ [extracellular space] + Fumarate [extracellular space] <-> H+ [cytosol] + Fumarate [cytosol]
   Genes: BEE12_RS03760

3. Transport of succinate, extracellular (rxn05654_c0), EC 2.A.56.-.-
   Succinate [extracellular space] + H+ [extracellular space] <-> Succinate [cytosol] + H+ [cytosol]
   Genes: BEE12_RS03760

4. L-methionine R-oxide transport via ABC system (rxn05614_c0)
   H2O [cytosol] + ATP [cytosol] + L-methionine R-oxide [extracellular space] -> ADP [cytosol] + Phosphate [cytosol] + H+ [cytosol] + L-methionine R-oxide [cytosol]
   Genes: BEE12_RS10835 and BEE12_RS19800 and BEE12_RS10830 and BEE12_RS19790 and BEE12_RS20365

5. Lead (Pb+2) ABC transporter (rxn10344_c0)
   H2O [cytosol] + ATP [cytosol] + Pb [cytosol] -> ADP [cytosol] + Phosphate [cytosol] + H+ [cytosol] + Pb [extracellular space]
   Genes: BEE12_RS05535 and BEE12_RS11825

6. glycine transport in/out via proton symport (rxn05582_c0), EC 2.A.3.1.-
   Glycine [extracellular space] + H+ [extracellular space] <-> Glycine [cytosol] + H+ [cytosol]
   Genes: BEE12_RS13810

7. oligopeptide-transporting ATPase (rxn05542_c0), EC 3.6.3.23, 3.A.1.5.-
   H2O [cytosol] + ATP [cytosol] + L-alanylglycine [extracellular space] -> ADP [cytosol] + Phosphate [cytosol] + H+ [cytosol] + L-alanylglycine [cytosol]
   Genes: BEE12_RS17550 or (BEE12_RS17560 and BEE12_RS00855) or BEE12_RS17555 or (BEE12_RS02390 and BEE12_RS17015 and BEE12_RS14835 and BEE12_RS16545 and BEE12_RS09535 and BEE12_RS07260 and BEE12_RS13180) or (BEE12_RS17575 and BEE12_RS11615 and BEE12_RS17570)

8. deoxyuridine transport in via proton symport (rxn09685_c0)
   H+ [extracellular space] + Deoxyuridine [extracellular space] <-> H+ [cytosol] + Deoxyuridine [cytosol]
   Genes: BEE12_RS06465 or BEE12_RS20165

9. Dipeptide transport via ABC system (ala-thr) (rxn05545_c0), EC 3.A.1.5.-
   H2O [cytosol] + ATP [cytosol] + ala-L-Thr-L [extracellular space] -> ADP [cytosol] + Phosphate [cytosol] + H+ [cytosol] + ala-L-Thr-L [cytosol]
   Genes: BEE12_RS17550 or (BEE12_RS17560 and BEE12_RS00855) or BEE12_RS17555 or (BEE12_RS02390 and BEE12_RS17015 and BEE12_RS14835 and BEE12_RS16545 and BEE12_RS09535 and BEE12_RS07260 and BEE12_RS13180) or (BEE12_RS17575 and BEE12_RS11615 and BEE12_RS17570)

10. phosphate ABC transporter permease protein (rxn11268_c0)
   PPi [cytosol] + H+ [cytosol] -> PPi [extracellular space] + H+ [extracellular space]
   Genes: BEE12_RS12850 and BEE12_RS05690

11. Dipeptide transport via ABC system (ala-glu) (rxn05541_c0), EC 3.A.1.5.-
   H2O [cytosol] + ATP [cytosol] + ala-L-glu-L [extracellular space] -> ADP [cytosol] + Phosphate [cytosol] + H+ [cytosol] + ala-L-glu-L [cytosol]
   Genes: BEE12_RS17550 or (BEE12_RS17560 and BEE12_RS00855) or BEE12_RS17555 or (BEE12_RS02390 and BEE12_RS17015 and BEE12_RS14835 and BEE12_RS16545 and BEE12_RS09535 and BEE12_RS07260 and BEE12_RS13180) or (BEE12_RS17575 and BEE12_RS11615 and BEE12_RS17570)

12. salicin transport via PEP:Pyr PTS (rxn05647_c0)
   Phosphoenolpyruvate [cytosol] + Salicin [extracellular space] <-> Pyruvate [cytosol] + Salicin-6P [cytosol]
   Genes: BEE12_RS20450 and BEE12_RS01665

13. INSt2r (rxn05316_c0)
   H+ [extracellular space] + Inosine [extracellular space] <-> H+ [cytosol] + Inosine [cytosol]
   Genes: BEE12_RS06465 or BEE12_RS20165

14. Transport of cytidine, extracellular (rxn05198_c0)
   H+ [extracellular space] + Cytidine [extracellular space] <-> H+ [cytosol] + Cytidine [cytosol]
   Genes: BEE12_RS06465 or BEE12_RS20165

15. glycerol-3-phosphate transport in via proton symport (rxn05578_c0)
   H+ [extracellular space] + Glycerol-3-phosphate [extracellular space] <-> H+ [cytosol] + Glycerol-3-phosphate [cytosol]
   Genes: BEE12_RS07620

16. Transport of thymidine, extracellular (rxn05200_c0)
   H+ [extracellular space] + Thymidine [extracellular space] <-> H+ [cytosol] + Thymidine [cytosol]
   Genes: BEE12_RS06465 or BEE12_RS20165

17. Branched chain amino acid:H+ symporter (Leucine) (rxn05243_c0)
   H+ [extracellular space] + L-Leucine [extracellular space] <-> H+ [cytosol] + L-Leucine [cytosol]
   Genes: BEE12_RS11395

18. oligopeptide-transporting ATPase (rxn05539_c0), EC 3.6.3.23, 3.A.1.5.-
   H2O [cytosol] + ATP [cytosol] + Cys-Gly [extracellular space] -> ADP [cytosol] + Phosphate [cytosol] + H+ [cytosol] + Cys-Gly [cytosol]
   Genes: BEE12_RS17550 or (BEE12_RS17560 and BEE12_RS00855) or BEE12_RS17555 or (BEE12_RS02390 and BEE12_RS17015 and BEE12_RS14835 and BEE12_RS16545 and BEE12_RS09535 and BEE12_RS07260 and BEE12_RS13180) or (BEE12_RS17575 and BEE12_RS11615 and BEE12_RS17570)

19. Ammonia transport via diffusion (rxn05466_c0)
   NH3 [extracellular space] <-> NH3 [cytosol]
   Genes: BEE12_RS11650

20. nickel transport via ABC system (rxn05174_c0), EC 3.6.3.24, 7.2.2.i
   H2O [cytosol] + ATP [cytosol] + Ni2+ [extracellular space] -> ADP [cytosol] + Phosphate [cytosol] + H+ [cytosol] + Ni2+ [cytosol]
   Genes: BEE12_RS16330

21. hexanesulfonate transport via ABC system (rxn05585_c0)
   H2O [cytosol] + ATP [cytosol] + hexanesulfonate [extracellular space] -> ADP [cytosol] + Phosphate [cytosol] + H+ [cytosol] + hexanesulfonate [cytosol]
   Genes: BEE12_RS13570 and BEE12_RS22940 and BEE12_RS13585 and BEE12_RS22945 and BEE12_RS13575

22. oligopeptide-transporting ATPase (rxn05535_c0), EC 3.6.3.23, 3.A.1.5.-
   H2O [cytosol] + ATP [cytosol] + Gly-Met [extracellular space] -> ADP [cytosol] + Phosphate [cytosol] + H+ [cytosol] + Gly-Met [cytosol]
   Genes: BEE12_RS17550 or (BEE12_RS17560 and BEE12_RS00855) or BEE12_RS17555 or (BEE12_RS02390 and BEE12_RS13180 and BEE12_RS17015 and BEE12_RS14835 and BEE12_RS09535 and BEE12_RS16545 and BEE12_RS07260) or (BEE12_RS17575 and BEE12_RS11615 and BEE12_RS17570)

23. Proline-specific permease (rxn05564_c0)
   H+ [extracellular space] + GABA [extracellular space] <-> H+ [cytosol] + GABA [cytosol]
   Genes: BEE12_RS21115

24. Glucose-6-phosphate transport via phosphate antiport (rxn05563_c0)
   2 Phosphate [cytosol] + D-glucose-6-phosphate [extracellular space] <-> 2 Phosphate [extracellular space] + D-glucose-6-phosphate [cytosol]
   Genes: BEE12_RS09745

25. cytochrome oxidase bo3 (ubiquinol-8: 2.5 protons) (rxn10113_c0)
   0.5 O2 [cytosol] + 2.5 H+ [cytosol] + Ubiquinol-8 [cytosol] -> H2O [cytosol] + 2.5 H+ [extracellular space] + Ubiquinone-8 [cytosol]
   Genes: BEE12_RS11550 or BEE12_RS11540 or BEE12_RS11535 or BEE12_RS11545 or (BEE12_RS12055 and BEE12_RS12050 and BEE12_RS03520 and BEE12_RS03525 and BEE12_RS12555 and BEE12_RS12550) or BEE12_RS12510 or (BEE12_RS13385 and BEE12_RS13380)

26. Transport of deoxyadenosine, extracellular (rxn05317_c0)
   H+ [extracellular space] + Deoxyadenosine [extracellular space] <-> H+ [cytosol] + Deoxyadenosine [cytosol]
   Genes: BEE12_RS20165 and BEE12_RS06465

27. Hexadecanoate transport via proton symport (rxn10162_c0)
   H+ [extracellular space] + Palmitate [extracellular space] <-> H+ [cytosol] + Palmitate [cytosol]
   Genes: BEE12_RS20775 and BEE12_RS01370

28. oligopeptide-transporting ATPase (rxn05533_c0), EC 3.6.3.23, 3.A.1.5.-
   H2O [cytosol] + ATP [cytosol] + ala-L-asp-L [extracellular space] -> ADP [cytosol] + Phosphate [cytosol] + H+ [cytosol] + ala-L-asp-L [cytosol]
   Genes: BEE12_RS17550 or (BEE12_RS17560 and BEE12_RS00855) or BEE12_RS17555 or (BEE12_RS13180 and BEE12_RS02390 and BEE12_RS17015 and BEE12_RS14835 and BEE12_RS16545 and BEE12_RS09535 and BEE12_RS07260) or (BEE12_RS17575 and BEE12_RS11615 and BEE12_RS17570)

29. Transport of deoxycytidine, extracellular (rxn05205_c0)
   H+ [extracellular space] + Deoxycytidine [extracellular space] <-> H+ [cytosol] + Deoxycytidine [cytosol]
   Genes: BEE12_RS06465 or BEE12_RS20165

30. Branched chain amino acid:H+ symporter (Isoleucine) (rxn05244_c0)
   H+ [extracellular space] + L-Isoleucine [extracellular space] <-> H+ [cytosol] + L-Isoleucine [cytosol]
   Genes: BEE12_RS11395

31. Gly-Phe ABC transporters (rxn12850_c0), EC 3.A.1.5.-
   H2O [cytosol] + ATP [cytosol] + Gly-Phe [extracellular space] -> ADP [cytosol] + Phosphate [cytosol] + H+ [cytosol] + Gly-Phe [cytosol]
   Genes: BEE12_RS17550 or (BEE12_RS17560 and BEE12_RS00855) or BEE12_RS17555 or (BEE12_RS02390 and BEE12_RS17015 and BEE12_RS14835 and BEE12_RS09535 and BEE12_RS16545 and BEE12_RS07260 and BEE12_RS13180) or (BEE12_RS17575 and BEE12_RS11615 and BEE12_RS17570)

32. D-serine transport via proton symport (rxn05649_c0), EC 2.A.3.1.-
   H+ [extracellular space] + D-Serine [extracellular space] <-> H+ [cytosol] + D-Serine [cytosol]
   Genes: BEE12_RS13810

33. SERt2 (rxn05307_c0), EC 2.A.42.-.-
   L-Serine [extracellular space] + H+ [extracellular space] <-> L-Serine [cytosol] + H+ [cytosol]
   Genes: BEE12_RS13810 or BEE12_RS12135

34. ferrichrome transport via ABC system (rxn05188_c0)
   H2O [cytosol] + ATP [cytosol] + Ferrichrome [extracellular space] -> ADP [cytosol] + Phosphate [cytosol] + H+ [cytosol] + Ferrichrome [cytosol]
   Genes: BEE12_RS10620 and BEE12_RS10625

35. Aspartate-H+ symport (rxn05217_c0)
   L-Aspartate [extracellular space] + H+ [extracellular space] <-> L-Aspartate [cytosol] + H+ [cytosol]
   Genes: BEE12_RS08265

36. Gly-Cys ABC transporters (rxn12848_c0), EC 3.A.1.5.-
   H2O [cytosol] + ATP [cytosol] + Gly-Cys [extracellular space] -> ADP [cytosol] + Phosphate [cytosol] + H+ [cytosol] + Gly-Cys [cytosol]
   Genes: BEE12_RS17550 or (BEE12_RS17560 and BEE12_RS00855) or BEE12_RS17555 or (BEE12_RS02390 and BEE12_RS17015 and BEE12_RS16545 and BEE12_RS09535 and BEE12_RS14835 and BEE12_RS07260 and BEE12_RS13180) or (BEE12_RS17575 and BEE12_RS11615 and BEE12_RS17570)

37. deoxyguanosine transport in via proton symport (rxn09688_c0)
   H+ [extracellular space] + Deoxyguanosine [extracellular space] <-> H+ [cytosol] + Deoxyguanosine [cytosol]
   Genes: BEE12_RS06465 or BEE12_RS20165

38. Xanthine ion-coupled transport (rxn05202_c0), EC 2.A.40.-.-
   H+ [extracellular space] + XAN [extracellular space] <-> H+ [cytosol] + XAN [cytosol]
   Genes: BEE12_RS06550

39. oligopeptide-transporting ATPase (rxn05547_c0), EC 3.6.3.23, 3.A.1.5.-
   H2O [cytosol] + ATP [cytosol] + Gly-Gln [extracellular space] -> ADP [cytosol] + Phosphate [cytosol] + H+ [cytosol] + Gly-Gln [cytosol]
   Genes: BEE12_RS17550 or (BEE12_RS17560 and BEE12_RS00855) or BEE12_RS17555 or (BEE12_RS02390 and BEE12_RS17015 and BEE12_RS16545 and BEE12_RS14835 and BEE12_RS09535 and BEE12_RS07260 and BEE12_RS13180) or (BEE12_RS17575 and BEE12_RS11615 and BEE12_RS17570)

40. allantoin transport in via proton symport (rxn05682_c0)
   H+ [extracellular space] + Allantoin [extracellular space] <-> H+ [cytosol] + Allantoin [cytosol]
   Genes: BEE12_RS16595 and BEE12_RS10920

41. deoxyinosine transport in via proton symport (rxn09687_c0)
   H+ [extracellular space] + Deoxyinosine [extracellular space] <-> H+ [cytosol] + Deoxyinosine [cytosol]
   Genes: BEE12_RS06465 or BEE12_RS20165

42. iron (III) dicitrate transport via ABC system (rxn05557_c0)
   H2O [cytosol] + ATP [cytosol] + 2 Citrate [extracellular space] + fe3 [extracellular space] -> ADP [cytosol] + Phosphate [cytosol] + H+ [cytosol] + 2 Citrate [cytosol] + fe3 [cytosol]
   Genes: BEE12_RS00770

43. ATP phosphohydrolase (vitamin B12-importing) (rxn05515_c0), EC 3.6.3.33
   H2O [cytosol] + ATP [cytosol] + Vitamin B12r [extracellular space] -> ADP [cytosol] + Phosphate [cytosol] + H+ [cytosol] + Vitamin B12r [cytosol]
   Genes: BEE12_RS10650 and BEE12_RS15375

44. D-alanine transport via proton symport (rxn05494_c0), EC 2.A.3.1.-
   H+ [extracellular space] + D-Alanine [extracellular space] <-> H+ [cytosol] + D-Alanine [cytosol]
   Genes: BEE12_RS13810 or BEE12_RS13810

45. cytosine transport in via proton symport (rxn05527_c0)
   H+ [extracellular space] + Cytosine [extracellular space] <-> H+ [cytosol] + Cytosine [cytosol]
   Genes: BEE12_RS16595 and BEE12_RS10920

46. D-galactonate transport via proton symport, reversible (rxn10160_c0)
   H+ [extracellular space] + D-Galactonate [extracellular space] <-> H+ [cytosol] + D-Galactonate [cytosol]
   Genes: BEE12_RS16600 and BEE12_RS05875

47. Thiamine transporter (rxn09657_c0)
   H+ [extracellular space] + Thiamin [extracellular space] <-> H+ [cytosol] + Thiamin [cytosol]
   Genes: BEE12_RS16595 and BEE12_RS10920

48. monosaccharide-transporting ATPase (rxn05549_c0), EC 3.6.3.17
   H2O [cytosol] + ATP [cytosol] + Thyminose [extracellular space] -> ADP [cytosol] + Phosphate [cytosol] + H+ [cytosol] + Thyminose [cytosol]
   Genes: BEE12_RS19155 and BEE12_RS14555 and BEE12_RS06695 and BEE12_RS06685 and BEE12_RS19150 and BEE12_RS15185 and BEE12_RS06690 and BEE12_RS16630 and BEE12_RS06700 and BEE12_RS14550 and BEE12_RS11075 and BEE12_RS16625 and BEE12_RS19160 and BEE12_RS11080 and BEE12_RS15190 and BEE12_RS15175 and BEE12_RS14540

49. Arsenate transporter (rxn05506_c0)
   Arsenate [cytosol] -> Arsenate [extracellular space]
   Genes: BEE12_RS19930

50. Inorganic phosphate transporter (rxn05312_c0), EC 2.A.20.-.-
   Phosphate [cytosol] + H+ [cytosol] -> Phosphate [extracellular space] + H+ [extracellular space]
   Genes: BEE12_RS12850 and BEE12_RS05690

51. L-tryptophan transport in via proton symport (rxn05663_c0), EC 2.A.3.1.-
   L-Tryptophan [extracellular space] + H+ [extracellular space] <-> L-Tryptophan [cytosol] + H+ [cytosol]
   Genes: BEE12_RS10445

52. Gly-Try ABC transporters (rxn12851_c0), EC 3.A.1.5.-
   H2O [cytosol] + ATP [cytosol] + Gly-Tyr [extracellular space] -> ADP [cytosol] + Phosphate [cytosol] + H+ [cytosol] + Gly-Tyr [cytosol]
   Genes: BEE12_RS17550 or (BEE12_RS17560 and BEE12_RS00855) or BEE12_RS17555 or (BEE12_RS02390 and BEE12_RS13180 and BEE12_RS17015 and BEE12_RS16545 and BEE12_RS09535 and BEE12_RS14835 and BEE12_RS07260) or (BEE12_RS17575 and BEE12_RS11615 and BEE12_RS17570)

53. Proton sodium antiport (rxn05209_c0)
   H+ [cytosol] + Na+ [extracellular space] <-> H+ [extracellular space] + Na+ [cytosol]
   Genes: BEE12_RS10105

54. Tetradecanoate transport via proton symport (rxn10163_c0)
   H+ [extracellular space] + Myristic acid [extracellular space] <-> H+ [cytosol] + Myristic acid [cytosol]
   Genes: BEE12_RS20775 and BEE12_RS01370

55. D-glucarate transport via proton symport, reversible (rxn05572_c0), EC 2.A.3.1.-
   H+ [extracellular space] + D-Glucarate [extracellular space] <-> H+ [cytosol] + D-Glucarate [cytosol]
   Genes: BEE12_RS02910 and BEE12_RS05810

56. cobalt transport in/out via permease (no H+) (rxn10474_c0)
   Co2+ [cytosol] <-> Co2+ [extracellular space]
   Genes: BEE12_RS12045 and BEE12_RS07565

57. Guanosine ion-coupled transport (rxn05204_c0)
   H+ [extracellular space] + Guanosine [extracellular space] <-> H+ [cytosol] + Guanosine [cytosol]
   Genes: BEE12_RS20165

58. L-methionine S-oxide transport via ABC system (rxn05613_c0)
   H2O [cytosol] + ATP [cytosol] + L-Methionine S-oxide [extracellular space] -> ADP [cytosol] + Phosphate [cytosol] + H+ [cytosol] + L-Methionine S-oxide [cytosol]
   Genes: BEE12_RS10835 and BEE12_RS19800 and BEE12_RS10830 and BEE12_RS19790 and BEE12_RS20365

59. chlorideion transport out via diffusion (rxn10473_c0)
   Cl- [cytosol] <-> Cl- [extracellular space]
   Genes: BEE12_RS04085

60. Transport of a-ketoglutarate, extracellular (rxn05493_c0), EC 2.A.1.6.-
   2-Oxoglutarate [extracellular space] + H+ [extracellular space] <-> 2-Oxoglutarate [cytosol] + H+ [cytosol]
   Genes: BEE12_RS02530

61. oligopeptide-transporting ATPase (rxn05544_c0), EC 3.6.3.23, 3.A.1.5.-
   H2O [cytosol] + ATP [cytosol] + Ala-Leu [extracellular space] -> ADP [cytosol] + Phosphate [cytosol] + H+ [cytosol] + Ala-Leu [cytosol]
   Genes: BEE12_RS17550 or (BEE12_RS17560 and BEE12_RS00855) or BEE12_RS17555 or (BEE12_RS02390 and BEE12_RS13180 and BEE12_RS17015 and BEE12_RS14835 and BEE12_RS16545 and BEE12_RS09535 and BEE12_RS07260) or (BEE12_RS17575 and BEE12_RS11615 and BEE12_RS17570)

62. ethanolamine transport in/out via proton symport (rxn05551_c0), EC 2.A.3.5.-
   H+ [extracellular space] + Aminoethanol [extracellular space] <-> H+ [cytosol] + Aminoethanol [cytosol]
   Genes: BEE12_RS11330

63. cysteate transport via ABC system (rxn05599_c0)
   H2O [cytosol] + ATP [cytosol] + L-Cysteate [extracellular space] -> ADP [cytosol] + Phosphate [cytosol] + H+ [cytosol] + L-Cysteate [cytosol]
   Genes: BEE12_RS13570 and BEE12_RS22940 and BEE12_RS13585 and BEE12_RS22945 and BEE12_RS13575

64. oligopeptide-transporting ATPase (rxn05537_c0), EC 3.6.3.23
   H2O [cytosol] + ATP [cytosol] + gly-asp-L [extracellular space] -> ADP [cytosol] + Phosphate [cytosol] + H+ [cytosol] + gly-asp-L [cytosol]
   Genes: BEE12_RS17550 or (BEE12_RS17560 and BEE12_RS00855) or BEE12_RS17555 or (BEE12_RS02390 and BEE12_RS13180 and BEE12_RS17015 and BEE12_RS14835 and BEE12_RS16545 and BEE12_RS09535 and BEE12_RS07260) or (BEE12_RS17575 and BEE12_RS11615 and BEE12_RS17570)

65. Fe(III)dicitrate-ABC transport (rxn05189_c0), EC 3.6.3.34, 7.2.2.r
   H2O [cytosol] + ATP [cytosol] + Fe(III)dicitrate [extracellular space] -> ADP [cytosol] + Phosphate [cytosol] + H+ [cytosol] + Fe(III)dicitrate [cytosol]
   Genes: BEE12_RS00770

66. nitrate transport in via proton symport (rxn05627_c0)
   H+ [extracellular space] + Nitrate [extracellular space] <-> H+ [cytosol] + Nitrate [cytosol]
   Genes: BEE12_RS02740 and BEE12_RS20800 and BEE12_RS19505

67. MOPS transport via ABC system (rxn05620_c0)
   H2O [cytosol] + ATP [cytosol] + MOPS [extracellular space] -> ADP [cytosol] + Phosphate [cytosol] + H+ [cytosol] + MOPS [cytosol]
   Genes: BEE12_RS13570 and BEE12_RS22940 and BEE12_RS13585 and BEE12_RS22945 and BEE12_RS13575

68. Hypoxanthine ion-coupled transport (rxn05201_c0)
   H+ [extracellular space] + HYXN [extracellular space] <-> H+ [cytosol] + HYXN [cytosol]
   Genes: BEE12_RS14445 and BEE12_RS07065

69. Dipeptide transport via ABC system (gly-pro-L) (rxn05538_c0), EC 3.A.1.5.-
   H2O [cytosol] + ATP [cytosol] + gly-pro-L [extracellular space] -> ADP [cytosol] + Phosphate [cytosol] + H+ [cytosol] + gly-pro-L [cytosol]
   Genes: BEE12_RS17550 or (BEE12_RS17560 and BEE12_RS00855) or BEE12_RS17555 or (BEE12_RS02390 and BEE12_RS17015 and BEE12_RS14835 and BEE12_RS16545 and BEE12_RS09535 and BEE12_RS07260 and BEE12_RS13180) or (BEE12_RS17575 and BEE12_RS11615 and BEE12_RS17570)

70. sulfate transport in via proton symport (rxn05651_c0), EC 2.A.53.-.-
   Sulfate [extracellular space] + H+ [extracellular space] <-> Sulfate [cytosol] + H+ [cytosol]
   Genes: BEE12_RS19250 and BEE12_RS13885 and BEE12_RS04050

71. D-ribose transport out via ABC system (rxn05644_c0), EC 3.A.1.2.-
   H2O [cytosol] + ATP [cytosol] + D-Ribose [cytosol] -> ADP [cytosol] + Phosphate [cytosol] + H+ [cytosol] + D-Ribose [extracellular space]
   Genes: BEE12_RS19155 and BEE12_RS06685 and BEE12_RS14555 and BEE12_RS06695 and BEE12_RS19150 and BEE12_RS06690 and BEE12_RS15185 and BEE12_RS16630 and BEE12_RS06700 and BEE12_RS14550 and BEE12_RS11075 and BEE12_RS16625 and BEE12_RS15190 and BEE12_RS19160 and BEE12_RS15175 and BEE12_RS11080 and BEE12_RS14540

72. Gly-Leu ABC transporters (rxn12849_c0), EC 3.A.1.5.-
   H2O [cytosol] + ATP [cytosol] + Gly-Leu [extracellular space] -> ADP [cytosol] + Phosphate [cytosol] + H+ [cytosol] + Gly-Leu [cytosol]
   Genes: BEE12_RS17550 or (BEE12_RS17560 and BEE12_RS00855) or BEE12_RS17555 or (BEE12_RS02390 and BEE12_RS17015 and BEE12_RS14835 and BEE12_RS16545 and BEE12_RS09535 and BEE12_RS07260 and BEE12_RS13180) or (BEE12_RS17575 and BEE12_RS11615 and BEE12_RS17570)

73. TYRt6 (rxn05301_c0), EC 2.A.3.1.-
   H+ [extracellular space] + L-Tyrosine [extracellular space] <-> H+ [cytosol] + L-Tyrosine [cytosol]
   Genes: BEE12_RS10445

74. ABC-type manganese permease complex (rxn05149_c0), EC 3.6.3.35, 3.A.1.15.-, 7.2.2.c
   H2O [cytosol] + ATP [cytosol] + Mn2+ [extracellular space] -> ADP [cytosol] + Phosphate [cytosol] + Mn2+ [cytosol] + H+ [cytosol]
   Genes: BEE12_RS21235 and BEE12_RS21255 and BEE12_RS21260 and BEE12_RS21270 and BEE12_RS21265

75. O2 transport via diffusion (rxn05468_c0)
   O2 [extracellular space] <-> O2 [cytosol]

76. Vitamin ABC transport (rxn05187_c0)
   H2O [cytosol] + ATP [cytosol] + Vitamin B12 [extracellular space] -> ADP [cytosol] + Phosphate [cytosol] + H+ [cytosol] + Vitamin B12 [cytosol]
   Genes: BEE12_RS15375 and BEE12_RS10650

77. choline transport via proton symport (rxn09692_c0)
   H+ [extracellular space] + Choline [extracellular space] <-> H+ [cytosol] + Choline [cytosol]
   Genes: BEE12_RS19260 and BEE12_RS17980

78. Dipeptide transport via ABC system (gly-glu) (rxn05534_c0)
   H2O [cytosol] + ATP [cytosol] + gly-glu-L [extracellular space] -> ADP [cytosol] + Phosphate [cytosol] + H+ [cytosol] + gly-glu-L [cytosol]
   Genes: BEE12_RS17550 or (BEE12_RS17560 and BEE12_RS00855) or BEE12_RS17555 or (BEE12_RS13180 and BEE12_RS02390 and BEE12_RS17015 and BEE12_RS14835 and BEE12_RS16545 and BEE12_RS09535 and BEE12_RS07260) or (BEE12_RS17575 and BEE12_RS11615 and BEE12_RS17570)

79. L-valine transport in via proton symport (rxn05669_c0)
   H+ [extracellular space] + L-Valine [extracellular space] <-> H+ [cytosol] + L-Valine [cytosol]
   Genes: BEE12_RS11395

80. oligopeptide-transporting ATPase (rxn05540_c0), EC 3.6.3.23, 3.A.1.5.-
   H2O [cytosol] + ATP [cytosol] + Ala-Gln [extracellular space] -> ADP [cytosol] + Phosphate [cytosol] + H+ [cytosol] + Ala-Gln [cytosol]
   Genes: BEE12_RS17550 or (BEE12_RS17560 and BEE12_RS00855) or BEE12_RS17555 or (BEE12_RS02390 and BEE12_RS13180 and BEE12_RS17015 and BEE12_RS14835 and BEE12_RS16545 and BEE12_RS09535 and BEE12_RS07260) or (BEE12_RS17575 and BEE12_RS11615 and BEE12_RS17570)

81. Uracil permease (rxn05197_c0), EC 2.A.40.-.-
   H+ [extracellular space] + Uracil [extracellular space] <-> H+ [cytosol] + Uracil [cytosol]
   Genes: (BEE12_RS16595 and BEE12_RS10920) or (BEE12_RS13770 and BEE12_RS01900)

82. Dipeptide transport via ABC system (met-ala) (rxn05536_c0), EC 3.A.1.5.-
   H2O [cytosol] + ATP [cytosol] + met-L-ala-L [extracellular space] -> ADP [cytosol] + Phosphate [cytosol] + H+ [cytosol] + met-L-ala-L [cytosol]
   Genes: BEE12_RS17550 or (BEE12_RS17560 and BEE12_RS00855) or BEE12_RS17555 or (BEE12_RS02390 and BEE12_RS13180 and BEE12_RS17015 and BEE12_RS14835 and BEE12_RS09535 and BEE12_RS16545 and BEE12_RS07260) or (BEE12_RS17575 and BEE12_RS11615 and BEE12_RS17570)

83. Dipeptide transport via ABC system (gly-asn) (rxn05546_c0), EC 3.A.1.5.-
   H2O [cytosol] + ATP [cytosol] + gly-asn-L [extracellular space] -> ADP [cytosol] + Phosphate [cytosol] + H+ [cytosol] + gly-asn-L [cytosol]
   Genes: BEE12_RS17550 or (BEE12_RS17560 and BEE12_RS00855) or BEE12_RS17555 or (BEE12_RS02390 and BEE12_RS13180 and BEE12_RS17015 and BEE12_RS14835 and BEE12_RS16545 and BEE12_RS09535 and BEE12_RS07260) or (BEE12_RS17575 and BEE12_RS11615 and BEE12_RS17570)

84. Octadecanoate transport via proton symport (rxn10161_c0)
   H+ [extracellular space] + ocdca [extracellular space] <-> H+ [cytosol] + ocdca [cytosol]
   Genes: BEE12_RS20775 and BEE12_RS01370

85. oligopeptide-transporting ATPase (rxn05543_c0), EC 3.6.3.23, 3.A.1.5.-
   H2O [cytosol] + ATP [cytosol] + Ala-His [extracellular space] -> ADP [cytosol] + Phosphate [cytosol] + H+ [cytosol] + Ala-His [cytosol]
   Genes: BEE12_RS17550 or (BEE12_RS17560 and BEE12_RS00855) or BEE12_RS17555 or (BEE12_RS02390 and BEE12_RS13180 and BEE12_RS17015 and BEE12_RS16545 and BEE12_RS09535 and BEE12_RS14835 and BEE12_RS07260) or (BEE12_RS17575 and BEE12_RS11615 and BEE12_RS17570)

86. PHEt6 (rxn05306_c0), EC 2.A.3.1.-
   L-Phenylalanine [extracellular space] + H+ [extracellular space] <-> L-Phenylalanine [cytosol] + H+ [cytosol]
   Genes: BEE12_RS10445

87. Myo-inositol transporter 1 (rxn05593_c0)
   H+ [extracellular space] + L-Inositol [extracellular space] <-> H+ [cytosol] + L-Inositol [cytosol]
   Genes: BEE12_RS20045

88. CO2 transporter via diffusion (rxn05467_c0)
   CO2 [extracellular space] <-> CO2 [cytosol]

89. transport of 4-hydroxybenzyl alcohol [extraorganism-cytosol](passive) (rxn12376_c0)
   4-Hydroxy-benzylalcohol [cytosol] -> 4-Hydroxy-benzylalcohol [extracellular space]

90. Copper transport via ABC system (rxn10481_c0)
   H2O [cytosol] + ATP [cytosol] + Cu2+ [extracellular space] -> ADP [cytosol] + Phosphate [cytosol] + Cu2+ [cytosol] + H+ [cytosol]
   Genes: BEE12_RS05535 and BEE12_RS11825

91. Copper-transporting ATPase (rxn05528_c0), EC 3.6.3.-, 3.6.3.4, 3.A.3.-.-
   H2O [cytosol] + ATP [cytosol] + Cu2+ [cytosol] -> ADP [cytosol] + Phosphate [cytosol] + Cu2+ [extracellular space] + H+ [cytosol]
   Genes: BEE12_RS05535 and BEE12_RS11825

92. Mg2+-importing ATPase (rxn10571_c0), EC 3.6.3.2, 7.2.2.m
   H2O [cytosol] + ATP [cytosol] + Mg [extracellular space] -> ADP [cytosol] + Phosphate [cytosol] + H+ [cytosol] + Mg [cytosol]

93. magnesium transport in/out via permease (no H+) (rxn05616_c0), EC 1.A.35.-.-
   Mg [cytosol] <-> Mg [extracellular space]
   Genes: BEE12_RS12045 and BEE12_RS07565

94. EX_pro_L_e (rxn10945_c0)
   L-Proline [cytosol] <-> L-Proline [extracellular space]
   Genes: BEE12_RS05620 and BEE12_RS10085 and BEE12_RS19780

95. L-proline transport in via proton symport (rxn05638_c0)
   H+ [extracellular space] + L-Proline [extracellular space] <-> H+ [cytosol] + L-Proline [cytosol]
   Genes: BEE12_RS05620 and BEE12_RS10085 and BEE12_RS19780

Genes: BEE12_RS06465, BEE12_RS20165, BEE12_RS03760, BEE12_RS10835, BEE12_RS19800, BEE12_RS10830, BEE12_RS19790, BEE12_RS20365, BEE12_RS05535, BEE12_RS11825, BEE12_RS13810, BEE12_RS17550, BEE12_RS17560, BEE12_RS00855, BEE12_RS17555, BEE12_RS02390, BEE12_RS17015, BEE12_RS14835, BEE12_RS16545, BEE12_RS09535, BEE12_RS07260, BEE12_RS13180, BEE12_RS17575, BEE12_RS11615, BEE12_RS17570, BEE12_RS12850, BEE12_RS05690, BEE12_RS20450, BEE12_RS01665, BEE12_RS07620, BEE12_RS11395, BEE12_RS11650, BEE12_RS16330, BEE12_RS13570, BEE12_RS22940, BEE12_RS13585, BEE12_RS22945, BEE12_RS13575, BEE12_RS21115, BEE12_RS09745, BEE12_RS11550, BEE12_RS11540, BEE12_RS11535, BEE12_RS11545, BEE12_RS12055, BEE12_RS12050, BEE12_RS03520, BEE12_RS03525, BEE12_RS12555, BEE12_RS12550, BEE12_RS12510, BEE12_RS13385, BEE12_RS13380, BEE12_RS20775, BEE12_RS01370, BEE12_RS12135, BEE12_RS10620, BEE12_RS10625, BEE12_RS08265, BEE12_RS06550, BEE12_RS16595, BEE12_RS10920, BEE12_RS00770, BEE12_RS10650, BEE12_RS15375, BEE12_RS16600, BEE12_RS05875, BEE12_RS19155, BEE12_RS14555, BEE12_RS06695, BEE12_RS06685, BEE12_RS19150, BEE12_RS15185, BEE12_RS06690, BEE12_RS16630, BEE12_RS06700, BEE12_RS14550, BEE12_RS11075, BEE12_RS16625, BEE12_RS19160, BEE12_RS11080, BEE12_RS15190, BEE12_RS15175, BEE12_RS14540, BEE12_RS19930, BEE12_RS10445, BEE12_RS05620, BEE12_RS10085, BEE12_RS19780, BEE12_RS10105, BEE12_RS02910, BEE12_RS05810, BEE12_RS12045, BEE12_RS07565, BEE12_RS04085, BEE12_RS02530, BEE12_RS11330, BEE12_RS02740, BEE12_RS20800, BEE12_RS19505, BEE12_RS14445, BEE12_RS07065, BEE12_RS19250, BEE12_RS13885, BEE12_RS04050, BEE12_RS21235, BEE12_RS21255, BEE12_RS21260, BEE12_RS21270, BEE12_RS21265, BEE12_RS19260, BEE12_RS17980, BEE12_RS13770, BEE12_RS01900, BEE12_RS20045